Ascorbate and aldarate metabolism - Mycoplasmopsis bovis CQ-W70
KEGG pathway mbq00053
Organism: Mycoplasmopsis bovis CQ-W70 (Prokaryotes > Bacteria > Mycoplasmatota > Mycoplasmopsis)
The steps and any description are KEGG's general ones. This genome's genes are matched to them by orthology.
Only part of this genome's gene assignments is listed here.
Class: Metabolism > Carbohydrate metabolism

Reactions:
- Ascorbate => L-Ascorbate 6-phosphate. Protein N(pi)-phospho-L-histidine + Ascorbate <=> Protein histidine + L-Ascorbate 6-phosphate (R07671, EC 2.7.1.194). Catalysed by ascorbate PTS system EIIC component: ulaA (K668_03415).
- 3-Dehydro-L-gulonate 6-phosphate => L-Xylulose 5-phosphate. 3-Dehydro-L-gulonate 6-phosphate + H+ <=> L-Xylulose 5-phosphate + CO2 (R07125, EC 4.1.1.85). Catalysed by 3-dehydro-L-gulonate-6-phosphate decarboxylase: ulaD (K668_03400).
- L-Ribulose 5-phosphate <=> D-Xylulose 5-phosphate (R05850, EC 5.1.3.4). Catalysed by L-ribulose-5-phosphate 4-epimerase: araD (K668_03390).
